One subsystem of iCre1355_auto (FarukEfe/McMasterU-iGEM-2025-Modelling), a genome-scale metabolic model of Chlamydomonas reinhardtii: 11 reactions and 15 genes.

1. aspartate kinase, EC 2.7.2.4
   ATP + L-Aspartate → ADP + 4-Phospho-L-aspartate  (chloroplast)
   Genes: Cre10.g458500.t1.2 or Cre18.g749447.t1.1 or Cre18.g749447.t2.1

2. aspartate-semialdehyde dehydrogenase, EC 1.2.1.11
   4-Phospho-L-aspartate + Nicotinamide adenine dinucleotide phosphate - reduced + H+ → L-Aspartate 4-semialdehyde + Phosphate + Nicotinamide adenine dinucleotide phosphate  (chloroplast)
   Genes: Cre09.g389689.t1.1

3. homoserine dehydrogenase, EC 1.1.1.3
   L-Aspartate 4-semialdehyde + Nicotinamide adenine dinucleotide phosphate - reduced + H+ → L-Homoserine + Nicotinamide adenine dinucleotide phosphate  (chloroplast)
   Genes: Cre02.g109550.t1.2 or Cre18.g749447.t1.1 or Cre18.g749447.t2.1

4. dihydrodipicolinate synthase
   L-Aspartate 4-semialdehyde + Pyruvate → 2,3-Dihydrodipicolinate + 2 H2O + H+  (cytosol)
   Genes: Cre02.g107300.t1.2

5. dihydrodipicolinate reductase, EC 1.5.1.34
   2,3-Dihydrodipicolinate + Nicotinamide adenine dinucleotide phosphate - reduced + H+ → 2,3,4,5-Tetrahydrodipicolinate + Nicotinamide adenine dinucleotide phosphate  (cytosol)
   Genes: Cre14.g627850.t1.2 or Cre16.g656300.t1.1

6. LL-diaminopimelate aminotransferase
   2,3,4,5-Tetrahydrodipicolinate + L-Glutamate + H2O + H+ ⇌ LL-2,6-Diaminoheptanedioate + 2-Oxoglutarate  (cytosol)
   Genes: Cre17.g734200.t1.2

7. diaminopimelate epimerase
   LL-2,6-Diaminoheptanedioate ⇌ meso-2,6-Diaminoheptanedioate  (cytosol)
   Genes: Cre05.g237400.t1.2

8. diaminopimelate decarboxylase, EC 4.1.1.20
   meso-2,6-Diaminoheptanedioate + H+ → L-Lysine + CO2  (cytosol)
   Genes: Cre01.g050100.t1.2

9. lysine---tRNA ligase
   ATP + L-Lysine + tRNA(Lys) → AMP + Diphosphate + L-Lysine-tRNA (Lys) + H+  (cytosol)
   Genes: Cre03.g160500.t1.2

10. Lysine-tRNA aminoacylhydrolase
   L-Lysine-tRNA (Lys) + H2O → L-Lysine + tRNA(Lys)  (cytosol)
   Genes: Cre17.g747297.t1.1 or Cre02.g076600.t1.2

11. lysine---tRNA ligase
   ATP + L-Lysine + tRNA(Lys) → AMP + Diphosphate + L-Lysine-tRNA (Lys) + H+  (mitochondria)
   Genes: Cre03.g160500.t1.2 or Cre06.g296250.t1.1

Subsystem: Lysine biosynthesis